Transport, ABC system in an organism or community that the file does not name
Subsystem of SRR9222247.asm1 (Gibbons-Lab/2021_microbiome_course_data), a genome-scale metabolic model of an organism or community that the file does not name. It holds 19 reactions and 10 genes.
The model file names no subsystems; reactions are grouped by the subsystem or pathway that their identifiers have in BiGG, VMH, KEGG or MetaCyc, so a group may be only a fragment of its pathway.

1. GABA transport via ABC system  periplasm (4ABUTabcpp)
   4-Aminobutanoate [periplasm] + ATP [cytosol] + H2O [cytosol] → 4-Aminobutanoate [cytosol] + ADP [cytosol] + H+ [cytosol] + Phosphate [cytosol]
   Genes: k79_46_23 and k79_59_30

2. L Alaninylglutamate  LalaLglu  transport via ABC system  periplasm (ALAGLUabcpp)
   L-alanine-L-glutamate [periplasm] + ATP [cytosol] + H2O [cytosol] → L-alanine-L-glutamate [cytosol] + ADP [cytosol] + H+ [cytosol] + Phosphate [cytosol]
   Genes: (k79_71_18 and k79_71_19 and k79_71_20 and k79_71_21) or (k79_31_21 and k79_71_18 and k79_71_19 and k79_71_20 and k79_71_21) or (k79_71_18 and k79_71_19 and k79_71_20 and k79_71_21 and k79_93_59)

3. L Alaninylhistidine  Ala His  transport via ABC system  periplasm (ALAHISabcpp)
   L alaninylhistidine [periplasm] + ATP [cytosol] + H2O [cytosol] → ADP [cytosol] + L alaninylhistidine [cytosol] + H+ [cytosol] + Phosphate [cytosol]
   Genes: (k79_71_18 and k79_71_19 and k79_71_20 and k79_71_21) or (k79_31_21 and k79_71_18 and k79_71_19 and k79_71_20 and k79_71_21) or (k79_71_18 and k79_71_19 and k79_71_20 and k79_71_21 and k79_93_59)

4. L Alaninylleucine  Ala Leu  transport via ABC system  periplasm (ALALEUabcpp)
   L alaninylleucine [periplasm] + ATP [cytosol] + H2O [cytosol] → ADP [cytosol] + L alaninylleucine [cytosol] + H+ [cytosol] + Phosphate [cytosol]
   Genes: (k79_71_18 and k79_71_19 and k79_71_20 and k79_71_21) or (k79_31_21 and k79_71_18 and k79_71_19 and k79_71_20 and k79_71_21) or (k79_71_18 and k79_71_19 and k79_71_20 and k79_71_21 and k79_93_59)

5. L Alaninylthreonine  Ala thr  transport via ABC system  periplasm (ALATHRabcpp)
   L alaninylthreonine [periplasm] + ATP [cytosol] + H2O [cytosol] → ADP [cytosol] + L alaninylthreonine [cytosol] + H+ [cytosol] + Phosphate [cytosol]
   Genes: (k79_71_18 and k79_71_19 and k79_71_20 and k79_71_21) or (k79_31_21 and k79_71_18 and k79_71_19 and k79_71_20 and k79_71_21) or (k79_71_18 and k79_71_19 and k79_71_20 and k79_71_21 and k79_93_59)

6. L Alaninyltryptophan  Ala Trp  transport via ABC system  periplasm (ALATRPabcpp)
   L alaninyltryptophan [periplasm] + ATP [cytosol] + H2O [cytosol] → ADP [cytosol] + L alaninyltryptophan [cytosol] + H+ [cytosol] + Phosphate [cytosol]
   Genes: (k79_71_18 and k79_71_19 and k79_71_20 and k79_71_21) or (k79_31_21 and k79_71_18 and k79_71_19 and k79_71_20 and k79_71_21) or (k79_71_18 and k79_71_19 and k79_71_20 and k79_71_21 and k79_93_59)

7. Carnosine transport via ABC system  periplasm (CARNabcpp)
   ATP [cytosol] + L-Carnosine [periplasm] + H2O [cytosol] → ADP [cytosol] + L-Carnosine [cytosol] + H+ [cytosol] + Phosphate [cytosol]
   Genes: (k79_71_18 and k79_71_19 and k79_71_20 and k79_71_21) or (k79_31_21 and k79_71_18 and k79_71_19 and k79_71_20 and k79_71_21) or (k79_71_18 and k79_71_19 and k79_71_20 and k79_71_21 and k79_93_59)

8. L Glycinylglutamine  Gly Gln  transport via ABC system  periplasm (GLYGLNabcpp)
   ATP [cytosol] + L glycinylglutamine [periplasm] + H2O [cytosol] → ADP [cytosol] + L glycinylglutamine [cytosol] + H+ [cytosol] + Phosphate [cytosol]
   Genes: (k79_71_18 and k79_71_19 and k79_71_20 and k79_71_21) or (k79_31_21 and k79_71_18 and k79_71_19 and k79_71_20 and k79_71_21) or (k79_71_18 and k79_71_19 and k79_71_20 and k79_71_21 and k79_93_59)

9. L Glycinylglutamate  Gly Glu  transport via ABC system  periplasm (GLYGLUabcpp)
   ATP [cytosol] + L glycinylglutamate [periplasm] + H2O [cytosol] → ADP [cytosol] + L glycinylglutamate [cytosol] + H+ [cytosol] + Phosphate [cytosol]
   Genes: (k79_71_18 and k79_71_19 and k79_71_20 and k79_71_21) or (k79_31_21 and k79_71_18 and k79_71_19 and k79_71_20 and k79_71_21) or (k79_71_18 and k79_71_19 and k79_71_20 and k79_71_21 and k79_93_59)

10. L Glycinilglycine  Gly Gly  transport via ABC system  periplasm (GLYGLYabcpp)
   ATP [cytosol] + Glycylglycine [periplasm] + H2O [cytosol] → ADP [cytosol] + Glycylglycine [cytosol] + H+ [cytosol] + Phosphate [cytosol]
   Genes: (k79_71_18 and k79_71_19 and k79_71_20 and k79_71_21) or (k79_31_21 and k79_71_18 and k79_71_19 and k79_71_20 and k79_71_21) or (k79_71_18 and k79_71_19 and k79_71_20 and k79_71_21 and k79_93_59)

11. L Glycinylmethionine  Gly Met  transport via ABC system  periplasm (GLYMETabcpp)
   ATP [cytosol] + L Glycinylmethionine [periplasm] + H2O [cytosol] → ADP [cytosol] + L Glycinylmethionine [cytosol] + H+ [cytosol] + Phosphate [cytosol]
   Genes: (k79_71_18 and k79_71_19 and k79_71_20 and k79_71_21) or (k79_31_21 and k79_71_18 and k79_71_19 and k79_71_20 and k79_71_21) or (k79_71_18 and k79_71_19 and k79_71_20 and k79_71_21 and k79_93_59)

12. L Glycinilphenylalanin  Gly Phe  transport via ABC system  periplasm (GLYPHEabcpp)
   ATP [cytosol] + Glycylphenylalanine [periplasm] + H2O [cytosol] → ADP [cytosol] + Glycylphenylalanine [cytosol] + H+ [cytosol] + Phosphate [cytosol]
   Genes: (k79_71_18 and k79_71_19 and k79_71_20 and k79_71_21) or (k79_31_21 and k79_71_18 and k79_71_19 and k79_71_20 and k79_71_21) or (k79_71_18 and k79_71_19 and k79_71_20 and k79_71_21 and k79_93_59)

13. L Glycinylserine  Gly Ser  transport via ABC system  periplasm (GLYSERabcpp)
   ATP [cytosol] + L glycinylserine [periplasm] + H2O [cytosol] → ADP [cytosol] + L glycinylserine [cytosol] + H+ [cytosol] + Phosphate [cytosol]
   Genes: (k79_71_18 and k79_71_19 and k79_71_20 and k79_71_21) or (k79_31_21 and k79_71_18 and k79_71_19 and k79_71_20 and k79_71_21) or (k79_71_18 and k79_71_19 and k79_71_20 and k79_71_21 and k79_93_59)

14. L Histidinylglycine  His Gly  transport via ABC system  periplasm (HISGLYabcpp)
   ATP [cytosol] + H2O [cytosol] + L histidinylglycine [periplasm] → ADP [cytosol] + H+ [cytosol] + L histidinylglycine [cytosol] + Phosphate [cytosol]
   Genes: (k79_71_18 and k79_71_19 and k79_71_20 and k79_71_21) or (k79_31_21 and k79_71_18 and k79_71_19 and k79_71_20 and k79_71_21) or (k79_71_18 and k79_71_19 and k79_71_20 and k79_71_21 and k79_93_59)

15. L Histidinylhistidine  His His  transport via ABC system  periplasm (HISHISabcpp)
   ATP [cytosol] + H2O [cytosol] + L histidinylhistidine [periplasm] → ADP [cytosol] + H+ [cytosol] + L histidinylhistidine [cytosol] + Phosphate [cytosol]
   Genes: (k79_71_18 and k79_71_19 and k79_71_20 and k79_71_21) or (k79_31_21 and k79_71_18 and k79_71_19 and k79_71_20 and k79_71_21) or (k79_71_18 and k79_71_19 and k79_71_20 and k79_71_21 and k79_93_59)

16. L leucylleucine  leuleu  transport via ABC system  periplasm (LEULEUabcpp)
   ATP [cytosol] + H2O [cytosol] + Leucylleucine [periplasm] → ADP [cytosol] + H+ [cytosol] + Leucylleucine [cytosol] + Phosphate [cytosol]
   Genes: (k79_71_18 and k79_71_19 and k79_71_20 and k79_71_21) or (k79_31_21 and k79_71_18 and k79_71_19 and k79_71_20 and k79_71_21) or (k79_71_18 and k79_71_19 and k79_71_20 and k79_71_21 and k79_93_59)

17. Phenylacetaldehyde transport via ABC system  periplasm (PACALtabcpp)
   ATP [cytosol] + H2O [cytosol] + Phenylacetaldehyde [periplasm] → ADP [cytosol] + H+ [cytosol] + Phenylacetaldehyde [cytosol] + Phosphate [cytosol]
   Genes: k79_31_2

18. Phenyl ethylamine transport via ABC system  periplasm (PEAtabcpp)
   ATP [cytosol] + H2O [cytosol] + Phenethylamine [periplasm] → ADP [cytosol] + H+ [cytosol] + Phenethylamine [cytosol] + Phosphate [cytosol]
   Genes: k79_31_2

19. Urea transport via ABC system (periplasm) (UREAabcpp)
   ATP [cytosol] + H2O [cytosol] + Urea [periplasm] → ADP [cytosol] + H+ [cytosol] + Phosphate [cytosol] + Urea [cytosol]
   Genes: k79_75_157
   Rhea 32803, 32804; MetaNetX MNXR105155

Genes: k79_46_23, k79_59_30, k79_71_18, k79_71_19, k79_71_20, k79_71_21, k79_31_21, k79_93_59, k79_31_2, k79_75_157